One subsystem of Klebsiella_oxytoca_Metacyc (JunGeng/Microbiota-D3), a genome-scale metabolic model of Klebsiella oxytoca: 5 reactions and 9 genes.

reaction | equation | compartment | EC | gene rule | PMID
anhydro-N-acetylmuramoyl-L-alanine amidase;1,6-anhydro-N-acetylmuramoyl-L-alanine amidase | GlcNAc-1,6-anhMurNAc-L-Ala-gamma-D-Glu-DAP-D-Ala + H2O -> N-acetyl-beta-D-glucosamine-1,6-anhydro-N-acetyl-beta-D-muramate + L-alanyl-gamma-D-glutamyl-meso-2,6-diaminopimeloyl-D-alanine | system | 3.5.1.28 | WP_014837943.1 or WP_032747986.1 | -
beta-N-acetylhexosaminidase;glcNAc-1,6-anhMurNAcaminidase | N-acetyl-beta-D-glucosamine-1,6-anhydro-N-acetyl-beta-D-muramate + H2O -> 1,6-anhydro-N-acetyl-beta-muramate + N-acetyl-beta-D-glucosamine | system | 3.2.1.52 | WP_025106915.1 | -
anhydro-N-acetylmuramic acid kinase | ATP + 1,6-anhydro-N-acetyl-beta-muramate + H2O -> ADP + N-acetyl-D-muramate 6-phosphate + H+ | system | 2.7.1.170 | WP_032748924.1 | -
peptidoglycan LD-carboxypeptidase;muramoyltetrapeptide carboxypeptidase;L,D-carboxypeptidase | L-alanyl-gamma-D-glutamyl-meso-2,6-diaminopimeloyl-D-alanine + H2O -> D-alanine + L-alanyl-gamma-D-glutamyl-meso-diaminopimelate | system | 3.4.17.13 | WP_004122922.1 or WP_014229799.1 or WP_025107227.1 or WP_047723644.1 | -
UDP-N-acetylmuramate--L-alanyl-gamma-D-glutamyl-meso-2,6-diaminoheptandioate ligase;UDP-N-acetylmuramate:L-alanyl-gamma-D-glutamyl-meso-diaminopimelate ligase | ATP + L-alanyl-gamma-D-glutamyl-meso-diaminopimelate + UDP-N-acetyl-alpha-D-muramate -> ADP + H+ + phosphate + UDP-N-acetyl-alpha-D-muramoyl-L-alanyl-gamma-D-glutamyl-meso-2,6-diaminopimelate | system | 6.3.2.45 | WP_004098056.1 | -

Genes: WP_004122922.1, WP_014229799.1, WP_025107227.1, WP_047723644.1, WP_025106915.1, WP_014837943.1, WP_032747986.1, WP_032748924.1, WP_004098056.1

Subsystem: anhydromuropeptides recycling II